superpathway of 5-aminoimidazole ribonucleotide biosynthesis in Streptococcus gallolyticus subsp. gallolyticus DSM 16831
Subsystem of Generated by homology with MetaCyc database (JunGeng/Microbiota-D3), a genome-scale metabolic model of Streptococcus gallolyticus subsp. gallolyticus DSM 16831. It holds 3 reactions and 3 genes.

1. phosphoribosylaminemdashglycine ligase;phosphoribosylglycinamidine synthetase;phosphoribosylglycinamide ligase (GLYRIBONUCSYN-RXN), EC 6.3.4.13
   5-phospho-beta-D-ribosylamine + ATP + glycine => N1-(5-phospho-beta-D-ribosyl)glycinamide + ADP + H+ + phosphate  (system)
   Genes: purD [WP_009853192.1]

2. phosphoribosylformylglycinamidine cyclo-ligase;phosphoribosylformylglycinamide cyclo-ligase;phosphoribosylaminoimidazole synthetase (AIRS-RXN), EC 6.3.3.1
   2-(formamido)-N1-(5-phospho-beta-D-ribosyl)acetamidine + ATP => 5-amino-1-(5-phospho-beta-D-ribosyl)imidazole + ADP + H+ + phosphate  (system)
   Genes: WP_077495899.1

3. amidophosphoribosyltransferase;phosphoribosylpyrophosphate amidotransferase (PRPPAMIDOTRANS-RXN), EC 2.4.2.14
   5-phospho-beta-D-ribosylamine + L-glutamate + diphosphate <=> L-glutamine + 5-phospho-alpha-D-ribose 1-diphosphate + H2O  (system)
   Genes: purF [WP_003062799.1]